Pathway: Nitrogen cycle - Rhizorhabdus wittichii DC-6
KEGG pathway sphd01310
Organism: Rhizorhabdus wittichii DC-6 (Prokaryotes > Bacteria > Alphaproteobacteria > Rhizorhabdus)
Genes are placed on KEGG's reference pathway by orthology. The organism may not use every step.
Class: Pathway map

This map is essentially the same as map00910 Nitrogen metabolism, but an emphasis here is how chemical compounds are transformed as a biogeochemical cycle and how different microorganisms are involved in specific transformation processes represented by KEGG module M numbers. They include: nitrogen fixation of converting atmospheric nitrogen to ammonia by diazotrophs, such as Rhizobium and Klebsiella, nitrification or oxidation of ammonia to nitrite and nitrate by denitrifying bacteria, such as Nitrosospira, denitrification or reduction of nitrate ultimately to molecular nitrogen by denitrifying bacteria, such as Pseudomonas, dissimilatory nitrate reduction from nitrate to ammonia by many bacteria including Enterobacteria, and annamox or anaerobic ammonium oxidation for conversion of nitrite and ammonium ion directly to molecular nitrogen by certain Planctomycetota. In the nitrogen cycle, eukaryotes are involved only in the energy-consuming assimilatory nitrate reduction. More details of organism groups responsible for each transformation step can be viewed from Taxonomy mapping.

## Assimilatory nitrate reduction, nitrate => ammonia (module M00531, complete in this genome)
1. Nitrate => Nitrite. Nitrite + Acceptor + H2O <=> Nitrate + Reduced acceptor (R00798, EC 1.7.99.-). Catalysed by assimilatory nitrate reductase catalytic subunit: HY78_17040.
2. Nitrite => Ammonia. Ammonia + 3 NAD+ + 2 H2O <=> Nitrite + 3 NADH + 3 H+ (R00787, EC 1.7.1.4). Catalysed by nitrite reductase [NAD(P)H] small subunit: HY78_17045; nitrite reductase [NAD(P)H] large subunit: HY78_17050. Alternatively: Ammonia + 3 NADP+ + 2 H2O <=> Nitrite + 3 NADPH + 3 H+ (R00789, EC 1.7.1.4). Catalysed by nitrite reductase [NAD(P)H] small subunit: HY78_17045; nitrite reductase [NAD(P)H] large subunit: HY78_17050.

## Further reactions
Nitrite => Nitric oxide. Nitric oxide + H2O + Ferricytochrome c <=> Nitrite + Ferrocytochrome c + H+ (R00783, EC 1.7.2.1). Catalysed by nitrite reductase (NO-forming): HY78_16620.
Nitrite => Nitric oxide. Nitric oxide + H2O + Oxidized azurin <=> Nitrite + Reduced azurin + H+ (R00785, EC 1.7.2.1). Catalysed by nitrite reductase (NO-forming): HY78_16620.
Nitric oxide => Nitrous oxide. 2 Nitric oxide + 2 Ferrocytochrome c + 2 H+ <=> Nitrous oxide + 2 Ferricytochrome c + H2O (R00294, EC 1.7.2.5). Catalysed by nitric oxide reductase subunit B: HY78_02070, HY78_28295.

## Modules complete in this genome
Assimilatory nitrate reduction, nitrate => ammonia (M00531)
